Methane metabolism in Helicobacter pylori Shi169
Subsystem of 1163741.3 (emmamglass/PATHGENN), a genome-scale metabolic model of Helicobacter pylori Shi169. It holds 5 reactions and 5 genes.
The model file names no subsystems; reactions are grouped by the subsystem or pathway that their identifiers have in BiGG, VMH, KEGG or MetaCyc, so a group may be only a fragment of its pathway.
The model names genes by KEGG entries, such as geb:GM18_3695. These are probably homologs, not this organism's own genes.

1. Formate dehydrogenase (NADP+), EC 1.17.1.10, 1.2.1.43
   NADP + Formate → NADPH + CO2  (cytosol)
   Genes: geb:GM18_3695

2. 5,10-methylenetetrahydromethanopterin:glycine hydroxymethyltransferase, EC 2.1.2.-, 2.1.2.1
   H4MPT + L-Serine ⇌ 5,10-Methylenetetrahydromethanopterin + H2O + Glycine  (cytosol)
   Genes: hhq:HPSH169_00895

3. Hydrogen:Coenzyme F420 Oxidoreductase, EC 1.12.98.1
   Coenzyme F420 + H+ + H2 ⇌ Reduced coenzyme F420  (cytosol)
   Genes: mvo:Mvol_0588

4. Fructose-Bisphosphate Aldolase, Putative, EC 4.1.2.13
   Glycerone-phosphate + Glyceraldehyde3-phosphate ⇌ D-fructose-1,6-bisphosphate  (cytosol)
   Genes: hhq:HPSH169_00855

5. Fructose-1,6-Bisphosphatase, Putative / D-Fructose-1,6-Bisphosphate 1-Phosphohydrolase, Putative / Fbpase, Putative, EC 3.1.3.11
   D-fructose-1,6-bisphosphate + H2O ⇌ Phosphate + D-fructose-6-phosphate  (cytosol)
   Genes: hhq:HPSH169_07675